Metabolic pathways - Arachis hypogaea (peanut) (part 4 of 14)
KEGG pathway ahf01100
Organism: Arachis hypogaea (peanut) (Eukaryotes > Plants > Eudicots > Pea family)
The steps and any description are KEGG's general ones. This genome's genes are matched to them by orthology.

[Lysine biosynthesis, DAP aminotransferase pathway, aspartate => lysine (module M00527, complete in this genome)]
Step 7: meso-2,6-Diaminoheptanedioate <=> L-Lysine. meso-2,6-Diaminoheptanedioate <=> L-Lysine + CO2 (R00451, EC 4.1.1.20). Catalysed by diaminopimelate decarboxylase: 112716401, 112782553.

[Deoxyribonucleotide biosynthesis, ADP/GDP/CDP/UDP => dATP/dGTP/dCTP/dUTP (module M00053, complete in this genome)]
Step 1: ADP <=> dADP. dADP + Thioredoxin disulfide + H2O <=> Thioredoxin + ADP (R02017, EC 1.17.4.1). Catalysed by ribonucleoside-diphosphate reductase subunit M1: 112733176, 112791190; ribonucleoside-diphosphate reductase subunit M2: 112697191, 112705375, 112722987, 112755086.
Step 2: dADP <=> dATP. ATP + dADP <=> ADP + dATP (R01137, EC 2.7.4.6). Catalysed by nucleoside-diphosphate kinase: 112710223, 112722206, 112732439, 112742529, 112749722, 112749723, 112771712, 112776055, 112790791, 112801417, 112804562.
Step 3: New starting compound: GDP <=> dGDP. dGDP + Thioredoxin disulfide + H2O <=> GDP + Thioredoxin (R02019, EC 1.17.4.1). Catalysed by ribonucleoside-diphosphate reductase subunit M1: 112733176, 112791190; ribonucleoside-diphosphate reductase subunit M2: 112697191, 112705375, 112722987, 112755086.
Step 4: dGDP <=> dGTP. ATP + dGDP <=> ADP + dGTP (R01857, EC 2.7.4.6). Catalysed by nucleoside-diphosphate kinase: 112710223, 112722206, 112732439, 112742529, 112749722, 112749723, 112771712, 112776055, 112790791, 112801417, 112804562.
Step 5: New starting compound: CDP <=> dCDP. dCDP + Thioredoxin disulfide + H2O <=> Thioredoxin + CDP (R02024, EC 1.17.4.1). Catalysed by ribonucleoside-diphosphate reductase subunit M1: 112733176, 112791190; ribonucleoside-diphosphate reductase subunit M2: 112697191, 112705375, 112722987, 112755086.
Step 6: dCDP <=> dCTP. ATP + dCDP <=> ADP + dCTP (R02326, EC 2.7.4.6). Catalysed by nucleoside-diphosphate kinase: 112710223, 112722206, 112732439, 112742529, 112749722, 112749723, 112771712, 112776055, 112790791, 112801417, 112804562.
Step 7: New starting compound: UDP <=> dUDP. dUDP + Thioredoxin disulfide + H2O <=> Thioredoxin + UDP (R02018, EC 1.17.4.1). Catalysed by ribonucleoside-diphosphate reductase subunit M1: 112733176, 112791190; ribonucleoside-diphosphate reductase subunit M2: 112697191, 112705375, 112722987, 112755086.
Step 8: dUDP <=> dUTP. ATP + dUDP <=> ADP + dUTP (R02331, EC 2.7.4.6). Catalysed by nucleoside-diphosphate kinase: 112710223, 112722206, 112732439, 112742529, 112749722, 112749723, 112771712, 112776055, 112790791, 112801417, 112804562.

[Ascorbate biosynthesis, plants, fructose-6P => ascorbate (module M00114, complete in this genome)]
Step 1: D-Fructose 6-phosphate <=> D-Mannose 6-phosphate. D-Mannose 6-phosphate <=> D-Fructose 6-phosphate (R00772, EC 5.3.1.8). Catalysed by mannose-6-phosphate isomerase: 112744962, 112798248.
Step 2: D-Mannose 6-phosphate <=> D-Mannose 1-phosphate (R01818, EC 5.4.2.8). Catalysed by phosphomannomutase: 112737688, 112744052, 112789814, 112797409.
Step 3: D-Mannose 1-phosphate <=> GDP-mannose. GTP + D-Mannose 1-phosphate <=> Diphosphate + GDP-mannose (R00885, EC 2.7.7.13). Catalysed by mannose-1-phosphate guanylyltransferase: 112702472, 112733628, 112750671, 112750713, 112762535, 112791580, 112802547, 112802578.
Step 4: GDP-mannose <=> GDP-L-galactose (R00889, EC 5.1.3.18). Catalysed by GDP-D-mannose 3', 5'-epimerase: 112695425, 112758272.
Step 5: GDP-L-galactose <=> beta-L-Galactose 1-phosphate. GDP-L-galactose + D-Mannose 1-phosphate <=> beta-L-Galactose 1-phosphate + GDP-mannose (R07678, EC 2.7.7.69). Catalysed by GDP-L-galactose phosphorylase: 112701936, 112720253, 112733694, 112766070, 112790099, 112791627.
Step 6: beta-L-Galactose 1-phosphate <=> L-Galactose. beta-L-Galactose 1-phosphate + H2O <=> L-Galactose + Orthophosphate (R07674, EC 3.1.3.93). Catalysed by inositol-phosphate phosphatase / L-galactose 1-phosphate phosphatase: 112706277, 112722831, 112741308, 112796012; inositol-phosphate phosphatase / L-galactose 1-phosphate phosphatase / histidinol-phosphatase: 112703118, 112703639, 112765607, 112771437.
Step 7: L-Galactose <=> L-Galactono-1,4-lactone. L-Galactose + NAD+ <=> L-Galactono-1,4-lactone + NADH + H+ (R07675, EC 1.1.1.316). Catalysed by L-galactose dehydrogenase: 112728671, 112791338.
Step 8: L-Galactono-1,4-lactone <=> Ascorbate. L-Galactono-1,4-lactone + 2 Ferricytochrome c <=> Ascorbate + 2 Ferrocytochrome c + 2 H+ (R00640, EC 1.3.2.3). Catalysed by L-galactono-1,4-lactone dehydrogenase: 112727599, 112745243.

[Methionine biosynthesis, aspartate => homoserine => methionine (module M00017, complete in this genome)]
Step 1: L-Aspartate <=> 4-Phospho-L-aspartate. Reaction R00480 (112697116, 112709028, 112755014, 112771097, 112736252, 112792634), as in step 1 of module M00527.
Step 2: 4-Phospho-L-aspartate <=> L-Aspartate 4-semialdehyde. Reaction R02291 (112734205, 112792044), as in step 2 of module M00527.
Step 3: L-Aspartate 4-semialdehyde <=> L-Homoserine. L-Homoserine + NAD+ <=> L-Aspartate 4-semialdehyde + NADH + H+ (R01773, EC 1.1.1.3). Catalysed by bifunctional aspartokinase / homoserine dehydrogenase 1: 112736252, 112792634. Alternatively: L-Homoserine + NADP+ <=> L-Aspartate 4-semialdehyde + NADPH + H+ (R01775, EC 1.1.1.3). Catalysed by bifunctional aspartokinase / homoserine dehydrogenase 1: 112736252, 112792634.
Step 4: L-Homoserine <=> O-Succinyl-L-homoserine. Reaction R01777. No gene is listed for this step.
Step 5: O-Succinyl-L-homoserine <=> L-Cystathionine. Reaction R03260. No gene is listed for this step.
Step 6: From the product of step 3: L-Homoserine <=> O-Phospho-L-homoserine. ATP + L-Homoserine <=> ADP + O-Phospho-L-homoserine (R01771, EC 2.7.1.39). Catalysed by homoserine kinase: 112727606, 112745395.
Step 7: O-Phospho-L-homoserine <=> L-Cystathionine. O-Phospho-L-homoserine + L-Cysteine <=> L-Cystathionine + Orthophosphate (R13363, EC 2.5.1.160). Catalysed by plant cystathionine gamma-synthase: 112716416, 112744507, 112782319, 112797810.
Step 8: L-Cystathionine <=> L-Homocysteine. L-Cystathionine + H2O <=> L-Homocysteine + Ammonia + Pyruvate (R01286, EC 4.4.1.13). Catalysed by cysteine-S-conjugate beta-lyase: 112695955, 112756653.
Step 9: L-Homocysteine <=> L-Methionine. 5-Methyltetrahydropteroyltri-L-glutamate + L-Homocysteine <=> Tetrahydropteroyltri-L-glutamate + L-Methionine (R04405, EC 2.1.1.14). Catalysed by 5-methyltetrahydropteroyltriglutamate--homocysteine methyltransferase: 112696942, 112716846, 112754812, 112783370.

[Gibberellin A12 biosynthesis, plants, GAPP => GA12 (module M00927, complete in this genome)]
Step 1: Geranylgeranyl diphosphate <=> ent-Copalyl diphosphate (R02068, EC 5.5.1.13). Catalysed by ent-copalyl diphosphate synthase: 112696212, 112696215, 112720124, 112756347, 112756444, 112791136, 112791164.
Step 2: ent-Copalyl diphosphate <=> ent-Kaurene. ent-Copalyl diphosphate <=> ent-Kaurene + Diphosphate (R05092, EC 4.2.3.19). Catalysed by ent-kaurene synthase: 112702964, 112771489.
Step 3: ent-Kaurene <=> Kaur-16-en-18-ol. ent-Kaurene + [Reduced NADPH---hemoprotein reductase] + Oxygen <=> Kaur-16-en-18-ol + [Oxidized NADPH---hemoprotein reductase] + H2O (R06291, EC 1.14.14.86). Catalysed by ent-kaurene oxidase: 112703820, 112741508, 112771108, 112796212.
Step 4: Kaur-16-en-18-ol <=> Kaur-16-en-18-al. Kaur-16-en-18-ol + [Reduced NADPH---hemoprotein reductase] + Oxygen <=> Kaur-16-en-18-al + [Oxidized NADPH---hemoprotein reductase] + 2 H2O (R06292, EC 1.14.14.86). Catalysed by ent-kaurene oxidase: 112703820, 112741508, 112771108, 112796212.
Step 5: Kaur-16-en-18-al <=> Kaur-16-en-18-oic acid. Kaur-16-en-18-al + [Reduced NADPH---hemoprotein reductase] + Oxygen <=> Kaur-16-en-18-oic acid + [Oxidized NADPH---hemoprotein reductase] + H2O (R06293, EC 1.14.14.86). Catalysed by ent-kaurene oxidase: 112703820, 112741508, 112771108, 112796212.
Step 6: Kaur-16-en-18-oic acid <=> ent-7alpha-Hydroxykaur-16-en-19-oic acid. Kaur-16-en-18-oic acid + [Reduced NADPH---hemoprotein reductase] + Oxygen <=> ent-7alpha-Hydroxykaur-16-en-19-oic acid + [Oxidized NADPH---hemoprotein reductase] + H2O (R06294, EC 1.14.14.107). Catalysed by ent-kaurenoic acid monooxygenase: 112734534, 112734535, 112741528, 112747996, 112789995, 112792330, 112800419, 112801238.
Step 7: ent-7alpha-Hydroxykaur-16-en-19-oic acid <=> Gibberellin A12 aldehyde. ent-7alpha-Hydroxykaur-16-en-19-oic acid + [Reduced NADPH---hemoprotein reductase] + Oxygen <=> Gibberellin A12 aldehyde + [Oxidized NADPH---hemoprotein reductase] + 2 H2O (R06295, EC 1.14.14.107). Catalysed by ent-kaurenoic acid monooxygenase: 112734534, 112734535, 112741528, 112747996, 112789995, 112792330, 112800419, 112801238.
Step 8: Gibberellin A12 aldehyde <=> Gibberellin A12. Gibberellin A12 aldehyde + [Reduced NADPH---hemoprotein reductase] + Oxygen <=> Gibberellin A12 + [Oxidized NADPH---hemoprotein reductase] + H2O (R06297, EC 1.14.14.107). Catalysed by ent-kaurenoic acid monooxygenase: 112734534, 112734535, 112741528, 112747996, 112789995, 112792330, 112800419, 112801238.

[Gibberellin A4/A1 biosynthesis, plants, GA12/GA53 => GA4/GA1 (module M00928, complete in this genome)]
Step 1: Gibberellin A12 <=> Gibberellin A15 open lactone. Gibberellin A12 + 2-Oxoglutarate + Oxygen <=> Gibberellin A15 open lactone + Succinate + CO2 (R06322, EC 1.14.11.12). Catalysed by gibberellin-44 dioxygenase: 112706011, 112711704, 112717472, 112728370, 112728437, 112733062, 112740586, 112747360, 112751696, 112754423, 112755206, 112767252, 112779497, 112791095, 112794404, 112799975, 112802766.
Step 2: Gibberellin A15 open lactone <=> Gibberellin A24. Gibberellin A15 open lactone + 2-Oxoglutarate + Oxygen <=> Gibberellin A24 + Succinate + CO2 + H2O (R06323, EC 1.14.11.12). Catalysed by gibberellin-44 dioxygenase: 112706011, 112711704, 112717472, 112728370, 112728437, 112733062, 112740586, 112747360, 112751696, 112754423, 112755206, 112767252, 112779497, 112791095, 112794404, 112799975, 112802766.
Step 3: Gibberellin A24 <=> Gibberellin A9. Gibberellin A24 <=> Gibberellin A9 + CO2 (R06326, EC 1.14.11.12). Catalysed by gibberellin-44 dioxygenase: 112706011, 112711704, 112717472, 112728370, 112728437, 112733062, 112740586, 112747360, 112751696, 112754423, 112755206, 112767252, 112779497, 112791095, 112794404, 112799975, 112802766.
Step 4: Gibberellin A9 <=> Gibberellin A4. Gibberellin A9 + 2-Oxoglutarate + Oxygen <=> Gibberellin A4 + Succinate + CO2 (R06336, EC 1.14.11.15). Catalysed by gibberellin 3beta-dioxygenase: 112703711, 112707838, 112709815, 112755519, 112755663, 112769088, 112773228, 112777276.
Step 5: New starting compound: Gibberellin A53 <=> Gibberellin A44 diacid. Gibberellin A53 + 2-Oxoglutarate + Oxygen <=> Gibberellin A44 diacid + Succinate + CO2 (R05097, EC 1.14.11.12). Catalysed by gibberellin-44 dioxygenase: 112706011, 112711704, 112717472, 112728370, 112728437, 112733062, 112740586, 112747360, 112751696, 112754423, 112755206, 112767252, 112779497, 112791095, 112794404, 112799975, 112802766.
Step 6: Gibberellin A44 diacid <=> Gibberellin A19. Gibberellin A44 diacid + 2-Oxoglutarate + Oxygen <=> Gibberellin A19 + Succinate + CO2 + H2O (R03806, EC 1.14.11.12). Catalysed by gibberellin-44 dioxygenase: 112706011, 112711704, 112717472, 112728370, 112728437, 112733062, 112740586, 112747360, 112751696, 112754423, 112755206, 112767252, 112779497, 112791095, 112794404, 112799975, 112802766.
Step 7: Gibberellin A19 <=> Gibberellin A20. Gibberellin A19 + 2 2-Oxoglutarate + 2 Oxygen <=> Gibberellin A20 + 3 CO2 + 2 Succinate + H2O (R03807, EC 1.14.11.12). Catalysed by gibberellin-44 dioxygenase: 112706011, 112711704, 112717472, 112728370, 112728437, 112733062, 112740586, 112747360, 112751696, 112754423, 112755206, 112767252, 112779497, 112791095, 112794404, 112799975, 112802766.
Step 8: Gibberellin A20 <=> Gibberellin A1. Gibberellin A20 + 2-Oxoglutarate + Oxygen <=> Gibberellin A1 + Succinate + CO2 (R03009, EC 1.14.11.15). Catalysed by gibberellin 3beta-dioxygenase: 112703711, 112707838, 112709815, 112755519, 112755663, 112769088, 112773228, 112777276.

[Shikimate pathway, phosphoenolpyruvate + erythrose-4P => chorismate (module M00022, complete in this genome)]
Step 1: Phosphoenolpyruvate + D-Erythrose 4-phosphate <=> 2-Dehydro-3-deoxy-D-arabino-heptonate 7-phosphate. Phosphoenolpyruvate + D-Erythrose 4-phosphate + H2O <=> 2-Dehydro-3-deoxy-D-arabino-heptonate 7-phosphate + Orthophosphate (R01826, EC 2.5.1.54). Catalysed by 3-deoxy-7-phosphoheptulonate synthase: 112703195, 112714838, 112715156, 112765509, 112782390, 112785002.
Step 2: 2-Dehydro-3-deoxy-D-arabino-heptonate 7-phosphate <=> 3-Dehydroquinate. 2-Dehydro-3-deoxy-D-arabino-heptonate 7-phosphate <=> 3-Dehydroquinate + Orthophosphate (R03083, EC 4.2.3.4). Catalysed by 3-dehydroquinate synthase: 112747721, 112800329.
Step 3: 3-Dehydroquinate <=> 3-Dehydroshikimate. 3-Dehydroquinate <=> 3-Dehydroshikimate + H2O (R03084, EC 4.2.1.10). Catalysed by 3-dehydroquinate dehydratase / shikimate dehydrogenase: 112695481, 112695482, 112728482, 112733415, 112755494, 112758200, 112758723, 112779634, 112791400.
Step 4: 3-Dehydroshikimate <=> Shikimate. Shikimate + NADP+ <=> 3-Dehydroshikimate + NADPH + H+ (R02413, EC 1.1.1.25). Catalysed by 3-dehydroquinate dehydratase / shikimate dehydrogenase: 112695481, 112695482, 112728482, 112733415, 112755494, 112758200, 112758723, 112779634, 112791400.
Step 5: Shikimate <=> Shikimate 3-phosphate. ATP + Shikimate <=> ADP + Shikimate 3-phosphate (R02412, EC 2.7.1.71). Catalysed by shikimate kinase: 112715832, 112733246, 112743642, 112754817, 112754820, 112782990, 112791226, 112797023.
Step 6: Shikimate 3-phosphate <=> 5-O-(1-Carboxyvinyl)-3-phosphoshikimate. Phosphoenolpyruvate + Shikimate 3-phosphate <=> Orthophosphate + 5-O-(1-Carboxyvinyl)-3-phosphoshikimate (R03460, EC 2.5.1.19). Catalysed by 3-phosphoshikimate 1-carboxyvinyltransferase: 112727351, 112728251, 112752777.
Step 7: 5-O-(1-Carboxyvinyl)-3-phosphoshikimate <=> Chorismate. 5-O-(1-Carboxyvinyl)-3-phosphoshikimate <=> Chorismate + Orthophosphate (R01714, EC 4.2.3.5). Catalysed by chorismate synthase: 112695686, 112712591, 112756619, 112775976, 140172893.

[Castasterone biosynthesis, plants, campesterol => castasterone (module M00371, complete in this genome)]
Step 1: Campesterol <=> 22alpha-Hydroxy-campesterol. Campesterol + Oxygen + [Reduced NADPH---hemoprotein reductase] <=> 22alpha-Hydroxy-campesterol + [Oxidized NADPH---hemoprotein reductase] + H2O (R07445, EC 1.14.14.178). Catalysed by steroid 22S-hydroxylase: 112749146, 112800701.
Step 2: 22alpha-Hydroxy-campesterol <=> (22S)-22-Hydroxycampest-4-en-3-one. 22alpha-Hydroxy-campesterol + [Reduced NADPH---hemoprotein reductase] + Oxygen <=> (22S)-22-Hydroxycampest-4-en-3-one + [Oxidized NADPH---hemoprotein reductase] + 2 H2O (R07446, EC 1.14.19.79). Catalysed by 3beta,22alpha-dihydroxysteroid 3-dehydrogenase: 112702383, 112715406, 112715407, 112765910, 112784909.
Step 3: (22S)-22-Hydroxycampest-4-en-3-one <=> 22alpha-Hydroxy-5alpha-campestan-3-one. (22S)-22-Hydroxycampest-4-en-3-one + NADPH + H+ <=> 22alpha-Hydroxy-5alpha-campestan-3-one + NADP+ (R07447, EC 1.3.1.22). Catalysed by steroid 5-alpha-reductase: 112743589, 112796966.
Step 4: 22alpha-Hydroxy-5alpha-campestan-3-one <=> 3-Dehydro-6-deoxoteasterone. 22alpha-Hydroxy-5alpha-campestan-3-one + [Reduced NADPH---hemoprotein reductase] + Oxygen <=> 3-Dehydro-6-deoxoteasterone + [Oxidized NADPH---hemoprotein reductase] + H2O (R07791, EC 1.14.14.147). Catalysed by 3-epi-6-deoxocathasterone 23-monooxygenase: 112749491, 112800770; 3-epi-6-deoxocathasterone 23-monooxygenase: 112706501, 112710103, 112772650, 112777343.
Step 5: 3-Dehydro-6-deoxoteasterone <=> 6-Deoxotyphasterol. Reaction R07473. No gene is listed for this step.
Step 6: 6-Deoxotyphasterol <=> 6-Deoxocastasterone. 6-Deoxotyphasterol + NADPH + H+ + Oxygen <=> 6-Deoxocastasterone + NADP+ + H2O (R07474, EC 1.14.-.-). Catalysed by typhasterol/6-deoxotyphasterol 2alpha-hydroxylase: 112710497, 112710498, 112775291, 112780105.
Step 7: 6-Deoxocastasterone <=> 6alpha-Hydroxycastasterone. 6-Deoxocastasterone + Oxygen + [Reduced NADPH---hemoprotein reductase] <=> 6alpha-Hydroxycastasterone + H2O + [Oxidized NADPH---hemoprotein reductase] (R07450, EC 1.14.14.179). Catalysed by brassinosteroid 6-oxygenase: 112716544, 112716545, 112744628, 112784627, 112784628, 112797930.
Step 8: 6alpha-Hydroxycastasterone <=> Castasterone. 6alpha-Hydroxycastasterone + Oxygen + [Reduced NADPH---hemoprotein reductase] <=> Castasterone + 2 H2O + [Oxidized NADPH---hemoprotein reductase] (R07451, EC 1.14.14.179). Catalysed by brassinosteroid 6-oxygenase: 112716544, 112716545, 112744628, 112784627, 112784628, 112797930.

[C5 isoprenoid biosynthesis, mevalonate pathway (module M00095, complete in this genome)]
Step 1: Acetyl-CoA <=> Acetoacetyl-CoA. Reaction R00238 (112706491, 112722800, 112732345, 112750545, 112764736, 112764757, 112719642, 112727452, 112727727, 112729323, 112743636, 112747542, 112778280), as in step 28 of module M00087.
Step 2: Acetoacetyl-CoA + Acetyl-CoA <=> (S)-3-Hydroxy-3-methylglutaryl-CoA. (S)-3-Hydroxy-3-methylglutaryl-CoA + CoA <=> Acetyl-CoA + H2O + Acetoacetyl-CoA (R01978, EC 2.3.3.10). Catalysed by hydroxymethylglutaryl-CoA synthase: 112722170, 112749547, 112751702, 112800840, 112802772, 112803982.
Step 3: (S)-3-Hydroxy-3-methylglutaryl-CoA <=> (R)-Mevalonate. (R)-Mevalonate + CoA + 2 NADP+ <=> (S)-3-Hydroxy-3-methylglutaryl-CoA + 2 NADPH + 2 H+ (R02082, EC 1.1.1.34). Catalysed by hydroxymethylglutaryl-CoA reductase (NADPH): 112702186, 112747624, 112766610, 112786654, 112797557, 112800231.
Step 4: (R)-Mevalonate <=> (R)-5-Phosphomevalonate. ATP + (R)-Mevalonate <=> ADP + (R)-5-Phosphomevalonate (R02245, EC 2.7.1.36). Catalysed by mevalonate kinase: 112755499, 112755643, 112756760.
Step 5: (R)-5-Phosphomevalonate <=> (R)-5-Diphosphomevalonate. ATP + (R)-5-Phosphomevalonate <=> ADP + (R)-5-Diphosphomevalonate (R03245, EC 2.7.4.2). Catalysed by phosphomevalonate kinase: 112702714, 112705925, 112712989, 112737715, 112764121, 112776386, 112784999.
Step 6: (R)-5-Diphosphomevalonate <=> Isopentenyl diphosphate. ATP + (R)-5-Diphosphomevalonate <=> ADP + Orthophosphate + Isopentenyl diphosphate + CO2 (R01121, EC 4.1.1.33). Catalysed by diphosphomevalonate decarboxylase: 112712159, 112779924.
Step 7: Isopentenyl diphosphate <=> Dimethylallyl diphosphate. Reaction R01123 (112744261, 112797569), as in step 8 of module M00096.

[Tryptophan biosynthesis, chorismate => tryptophan (module M00023, complete in this genome)]
Step 1: Chorismate <=> Anthranilate. Chorismate + Ammonia <=> Anthranilate + Pyruvate + H2O (R00985, EC 4.1.3.27). Catalysed by anthranilate synthase component I: 112712250, 112715413, 112779687, 112782552; anthranilate synthase component II: 112734723, 112792497. Alternatively: Chorismate + L-Glutamine <=> Anthranilate + Pyruvate + L-Glutamate (R00986, EC 4.1.3.27). Catalysed by anthranilate synthase component I: 112712250, 112715413, 112779687, 112782552; anthranilate synthase component II: 112734723, 112792497.
Step 2: Anthranilate <=> N-(5-Phospho-D-ribosyl)anthranilate. N-(5-Phospho-D-ribosyl)anthranilate + Diphosphate <=> Anthranilate + 5-Phospho-alpha-D-ribose 1-diphosphate (R01073, EC 2.4.2.18). Catalysed by anthranilate phosphoribosyltransferase: 112708183, 112782415.
Step 3: N-(5-Phospho-D-ribosyl)anthranilate <=> 1-(2-Carboxyphenylamino)-1-deoxy-D-ribulose 5-phosphate (R03509, EC 5.3.1.24). Catalysed by phosphoribosylanthranilate isomerase: 112715369, 112783785.
Step 4: 1-(2-Carboxyphenylamino)-1-deoxy-D-ribulose 5-phosphate <=> Indoleglycerol phosphate. 1-(2-Carboxyphenylamino)-1-deoxy-D-ribulose 5-phosphate <=> Indoleglycerol phosphate + CO2 + H2O (R03508, EC 4.1.1.48). Catalysed by indole-3-glycerol phosphate synthase: 112702301, 112728090, 112751205, 112762529.
Step 5: Indoleglycerol phosphate <=> L-Tryptophan. L-Serine + Indoleglycerol phosphate <=> L-Tryptophan + D-Glyceraldehyde 3-phosphate + H2O (R02722, EC 4.2.1.20). Catalysed by tryptophan synthase alpha chain: 112696262, 112755258; tryptophan synthase beta chain: 112719775, 112720292, 112749907, 112789801, 112795545, 112801237; tryptophan synthase beta chain: 112716665, 112783928.

[Ornithine biosynthesis, glutamate => ornithine (module M00028, complete in this genome)]
Step 1: L-Glutamate <=> N-Acetyl-L-glutamate. Acetyl-CoA + L-Glutamate <=> CoA + N-Acetyl-L-glutamate (R00259, EC 2.3.1.1). Catalysed by glutamate N-acetyltransferase / amino-acid N-acetyltransferase: 112722484, 112727222, 112742028; amino-acid N-acetyltransferase: 112748268, 112800474.
Step 2: N-Acetyl-L-glutamate <=> N-Acetyl-L-glutamate 5-phosphate. ATP + N-Acetyl-L-glutamate <=> ADP + N-Acetyl-L-glutamate 5-phosphate (R02649, EC 2.7.2.8). Catalysed by acetylglutamate kinase: 112707800, 112770920.
Step 3: N-Acetyl-L-glutamate 5-phosphate <=> N-Acetyl-L-glutamate 5-semialdehyde. N-Acetyl-L-glutamate 5-semialdehyde + Orthophosphate + NADP+ <=> N-Acetyl-L-glutamate 5-phosphate + NADPH + H+ (R03443, EC 1.2.1.38). Catalysed by N-acetyl-gamma-glutamyl-phosphate reductase: 112715518, 112783197.
Step 4: N-Acetyl-L-glutamate 5-semialdehyde <=> N-Acetylornithine. N-Acetylornithine + 2-Oxoglutarate <=> N-Acetyl-L-glutamate 5-semialdehyde + L-Glutamate (R02283, EC 2.6.1.11). Catalysed by acetylornithine aminotransferase: 112710201, 112775433.
Step 5: N-Acetylornithine <=> L-Ornithine. N-Acetylornithine + H2O <=> Acetate + L-Ornithine (R00669, EC 3.5.1.14, 3.5.1.16). Catalysed by acetylornithine deacetylase: 112748065, 112800436; aminoacylase: 112715589, 112743741, 112797111. Alternatively: N-Acetylornithine + L-Glutamate <=> L-Ornithine + N-Acetyl-L-glutamate (R02282, EC 2.3.1.35). Catalysed by glutamate N-acetyltransferase / amino-acid N-acetyltransferase: 112722484, 112727222, 112742028.

[Pyrimidine degradation, uracil => beta-alanine, thymine => 3-aminoisobutanoate (module M00046, complete in this genome)]
Step 1: Uracil <=> 5,6-Dihydrouracil. 5,6-Dihydrouracil + NADP+ <=> Uracil + NADPH + H+ (R00978, EC 1.3.1.2). Catalysed by dihydropyrimidine dehydrogenase (NADP+): 112750889, 112802382.
Step 2: 5,6-Dihydrouracil <=> 3-Ureidopropionate. 5,6-Dihydrouracil + H2O <=> 3-Ureidopropionate (R02269, EC 3.5.2.2). Catalysed by dihydropyrimidinase: 112702116, 112736686.
Step 3: 3-Ureidopropionate <=> beta-Alanine. 3-Ureidopropionate + H2O <=> beta-Alanine + CO2 + Ammonia (R00905, EC 3.5.1.6). Catalysed by beta-ureidopropionase: 112733375, 112791307.
Step 4: New starting compound: Thymine <=> (R)-5,6-Dihydrothymine. (R)-5,6-Dihydrothymine + NADP+ <=> Thymine + NADPH + H+ (R01415, EC 1.3.1.2). Catalysed by dihydropyrimidine dehydrogenase (NADP+): 112750889, 112802382.
Step 5: (R)-5,6-Dihydrothymine <=> (R)-3-Ureidoisobutyrate. (R)-5,6-Dihydrothymine + H2O <=> (R)-3-Ureidoisobutyrate (R03055, EC 3.5.2.2). Catalysed by dihydropyrimidinase: 112702116, 112736686.
Step 6: (R)-3-Ureidoisobutyrate <=> (R)-3-Amino-2-methylpropanoate. (R)-3-Ureidoisobutyrate + H2O <=> (R)-3-Amino-2-methylpropanoate + CO2 + Ammonia (R04666, EC 3.5.1.6). Catalysed by beta-ureidopropionase: 112733375, 112791307.

[Glyoxylate cycle (module M00012, complete in this genome)]
Step 1: Acetyl-CoA + Oxaloacetate <=> Citrate. Reaction R00351 (112702017, 112703011, 112719781, 112765075, 112770988, 112795415), as in step 1 of module M00009.
Step 2: Citrate <=> cis-Aconitate. Reaction R01325 (112707003, 112737529, 112747696, 112771496, 112789603, 112800303), as in step 2 of module M00009.
Step 3: cis-Aconitate <=> Isocitrate. Reaction R01900 (112707003, 112737529, 112747696, 112771496, 112789603, 112800303), as in step 2 of module M00009.
Step 4: Isocitrate <=> Glyoxylate. Isocitrate <=> Succinate + Glyoxylate (R00479, EC 4.1.3.1). Catalysed by isocitrate/methylisocitrate lyase: 112737545, 112789619.
Step 5: Acetyl-CoA + Glyoxylate <=> (S)-Malate. (S)-Malate + CoA <=> Acetyl-CoA + H2O + Glyoxylate (R00472, EC 2.3.3.9). Catalysed by malate synthase: 112715245, 112722218, 112804858, 112804894, 114927283.
Step 6: (S)-Malate <=> Oxaloacetate. Reaction R00342 (112711210, 112711212, 112726743, 112735613, 112776382, 112776383, 112710233, 112718423, 112722502, 112728667, 112737907, 112748103, 112790043, 112791339, 112800443), as in step 10 of module M00009.

[C4-dicarboxylic acid cycle, NAD - malic enzyme type (module M00171, complete in this genome)]
Step 1: Phosphoenolpyruvate <=> Oxaloacetate. Orthophosphate + Oxaloacetate <=> H2O + Phosphoenolpyruvate + CO2 (R00345, EC 4.1.1.31). Catalysed by phosphoenolpyruvate carboxylase: 112703613, 112707195, 112712697, 112726646, 112737759, 112737922, 112750510, 112771402, 112775370, 112789888, 112790064, 112802704.
Step 2: Oxaloacetate <=> L-Aspartate. L-Aspartate + 2-Oxoglutarate <=> Oxaloacetate + L-Glutamate (R00355, EC 2.6.1.1). Catalysed by aspartate aminotransferase, chloroplastic: 112697536, 112755759; aspartate aminotransferase, cytoplasmic: 112716157, 112783205; aspartate aminotransferase, mitochondrial: 112737780, 112789911, 112789912.
Step 3: L-Aspartate <=> Oxaloacetate. Reaction R00355 (112697536, 112755759, 112716157, 112783205, 112737780, 112789911, 112789912), as in step 2 of module M00171.
Step 4: Oxaloacetate <=> (S)-Malate. Reaction R00342 (112711210, 112711212, 112726743, 112735613, 112776382, 112776383, 112710233, 112718423, 112722502, 112728667, 112737907, 112748103, 112790043, 112791339, 112800443), as in step 10 of module M00009.
Step 5: (S)-Malate <=> Pyruvate. (S)-Malate + NAD+ <=> Pyruvate + CO2 + NADH + H+ (R00214, EC 1.1.1.39). Catalysed by malate dehydrogenase (decarboxylating): 112702894, 112726786, 112730723, 112736379, 112744045, 112775467, 112797403.
Step 6: Pyruvate <=> L-Alanine. L-Alanine + 2-Oxoglutarate <=> Pyruvate + L-Glutamate (R00258, EC 2.6.1.2). Catalysed by alanine transaminase: 112726668, 112735221; glutamate--glyoxylate aminotransferase: 112749967, 112801167.
Step 7: L-Alanine <=> Pyruvate. Reaction R00258 (112726668, 112735221, 112749967, 112801167), as in step 6 of module M00171.
Step 8: Pyruvate <=> Phosphoenolpyruvate. ATP + Pyruvate + Orthophosphate <=> AMP + Phosphoenolpyruvate + Diphosphate (R00206, EC 2.7.9.1). Catalysed by pyruvate, orthophosphate dikinase: 112705061, 112705086, 112723015, 112723016.

[Pyrimidine deoxyribonucleotide biosynthesis, UDP => dTTP (module M00938, complete in this genome)]
Step 1: UDP <=> dUDP. Reaction R02018 (112733176, 112791190, 112697191, 112705375, 112722987, 112755086), as in step 7 of module M00053.
Step 2: dUDP <=> dUTP. Reaction R02331 (112710223, 112722206, 112732439, 112742529, 112749722, 112749723, 112771712, 112776055, 112790791, 112801417, 112804562), as in step 8 of module M00053.
Step 3: dUTP <=> dUMP. dUTP + H2O <=> dUMP + Diphosphate (R02100, EC 3.6.1.23). Catalysed by dUTP diphosphatase: 112702640, 112702643, 112714981, 112729584, 112748739, 112762989, 112765015, 112782790.
Step 4: dUMP <=> dTMP. dUMP + 5,10-Methylenetetrahydrofolate <=> Dihydrofolate + dTMP (R02101, EC 2.1.1.45). Catalysed by dihydrofolate reductase / thymidylate synthase: 112705584, 112716796, 112736912, 112764559, 112783199, 112789171.
Step 5: dTMP <=> dTDP. ATP + dTMP <=> ADP + dTDP (R02094, EC 2.7.4.9). Catalysed by dTMP kinase: 112707407, 112727839, 112748796, 112772070.
Step 6: dTDP <=> dTTP. ATP + dTDP <=> ADP + dTTP (R02093, EC 2.7.4.6). Catalysed by nucleoside-diphosphate kinase: 112710223, 112722206, 112732439, 112742529, 112749722, 112749723, 112771712, 112776055, 112790791, 112801417, 112804562.

[Thiamine biosynthesis, plants, AIR (+ NAD+) => TMP/thiamine/TPP (module M00897, complete in this genome)]
Step 1: Glycine + NAD+ <=> ADP-5-ethyl-4-methylthiazole-2-carboxylate. NAD+ + Glycine + [Protein]-L-cysteine <=> ADP-5-ethyl-4-methylthiazole-2-carboxylate + Nicotinamide + [Protein]-dehydroalanine + 3 H2O (R10685, EC 2.4.2.60). Catalysed by cysteine-dependent adenosine diphosphate thiazole synthase: 112737808, 112749911, 112789941, 112801227.
Step 2: ADP-5-ethyl-4-methylthiazole-2-carboxylate <=> 2-(2-Carboxy-4-methylthiazol-5-yl)ethyl phosphate. Reaction R10711. No gene is listed for this step.
Step 3: New starting compound: Aminoimidazole ribotide <=> 4-Amino-2-methyl-5-(phosphooxymethyl)pyrimidine. Aminoimidazole ribotide + S-Adenosyl-L-methionine <=> 4-Amino-2-methyl-5-(phosphooxymethyl)pyrimidine + 5'-Deoxyadenosine + L-Methionine + Formate + CO (R03472, EC 4.1.99.17). Catalysed by phosphomethylpyrimidine synthase: 112720026, 112792024.
Step 4: 4-Amino-2-methyl-5-(phosphooxymethyl)pyrimidine <=> 4-Amino-5-hydroxymethyl-2-methylpyrimidine diphosphate. ATP + 4-Amino-2-methyl-5-(phosphooxymethyl)pyrimidine <=> ADP + 4-Amino-5-hydroxymethyl-2-methylpyrimidine diphosphate (R04509, EC 2.7.4.7). Catalysed by hydroxymethylpyrimidine kinase / phosphomethylpyrimidine kinase / thiamine-phosphate diphosphorylase: 112741031, 112795725.
Step 5: 4-Amino-5-hydroxymethyl-2-methylpyrimidine diphosphate + 2-(2-Carboxy-4-methylthiazol-5-yl)ethyl phosphate <=> Thiamin monophosphate. 4-Amino-5-hydroxymethyl-2-methylpyrimidine diphosphate + 2-(2-Carboxy-4-methylthiazol-5-yl)ethyl phosphate <=> Thiamin monophosphate + Diphosphate + CO2 (R10712, EC 2.5.1.3). Catalysed by hydroxymethylpyrimidine kinase / phosphomethylpyrimidine kinase / thiamine-phosphate diphosphorylase: 112741031, 112795725.
Step 6: Thiamin monophosphate <=> Thiamine. Thiamin monophosphate + H2O <=> Thiamine + Orthophosphate (R02135, EC 3.1.3.100). Catalysed by ribosome biogenesis GTPase / thiamine phosphate phosphatase: 112715021, 112783082; thiamine phosphate phosphatase / amino-HMP aminohydrolase: 112710958, 112775392.
Step 7: Thiamine <=> Thiamin diphosphate. ATP + Thiamine <=> AMP + Thiamin diphosphate (R00619, EC 2.7.6.2). Catalysed by thiamine pyrophosphokinase: 112695805, 112728517, 112755786, 112756391.

[Guanine ribonucleotide biosynthesis, IMP => GDP,GTP (module M00050, complete in this genome)]
Step 1: IMP <=> Xanthosine 5'-phosphate. IMP + NAD+ + H2O <=> Xanthosine 5'-phosphate + NADH + H+ (R01130, EC 1.1.1.205). Catalysed by IMP dehydrogenase: 112697504, 112728051, 112750920, 112755729, 112762823, 112762824.
Step 2: Xanthosine 5'-phosphate <=> GMP. ATP + Xanthosine 5'-phosphate + Ammonia <=> AMP + Diphosphate + GMP (R01230, EC 6.3.5.2). Catalysed by GMP synthase (glutamine-hydrolysing): 112732737, 112790888. Alternatively: ATP + Xanthosine 5'-phosphate + L-Glutamine + H2O <=> AMP + Diphosphate + GMP + L-Glutamate (R01231, EC 6.3.5.2). Catalysed by GMP synthase (glutamine-hydrolysing): 112732737, 112790888.
Step 3: GMP <=> GDP. ATP + GMP <=> ADP + GDP (R00332, EC 2.7.4.8). Catalysed by guanylate kinase: 112696046, 112741142, 112755700, 112795834.
Step 4: GDP <=> GTP. ATP + GDP <=> ADP + GTP (R00330, EC 2.7.4.6). Catalysed by nucleoside-diphosphate kinase: 112710223, 112722206, 112732439, 112742529, 112749722, 112749723, 112771712, 112776055, 112790791, 112801417, 112804562.

[Pyrimidine ribonucleotide biosynthesis, UMP => UDP/UTP,CDP/CTP (module M00052, complete in this genome)]
Step 1: UMP <=> UDP. ATP + UMP <=> ADP + UDP (R00158, EC 2.7.4.14, 2.7.4.22). Catalysed by uridylate kinase: 112733129, 112791135; UMP-CMP kinase: 112698278, 112730707, 112737397, 112755237, 112776527, 112789470.
Step 2: UDP <=> UTP. ATP + UDP <=> ADP + UTP (R00156, EC 2.7.4.6). Catalysed by nucleoside-diphosphate kinase: 112710223, 112722206, 112732439, 112742529, 112749722, 112749723, 112771712, 112776055, 112790791, 112801417, 112804562.
Step 3: UTP <=> CTP. ATP + UTP + Ammonia <=> ADP + Orthophosphate + CTP (R00571, EC 6.3.4.2). Catalysed by CTP synthase: 112703051, 112710466, 112719702, 112771224, 112776176, 112796241. Alternatively: ATP + UTP + L-Glutamine + H2O <=> ADP + Orthophosphate + CTP + L-Glutamate (R00573, EC 6.3.4.2). Catalysed by CTP synthase: 112703051, 112710466, 112719702, 112771224, 112776176, 112796241.
Step 4: CTP <=> CDP. ATP + CDP <=> ADP + CTP (R00570, EC 2.7.4.6). Catalysed by nucleoside-diphosphate kinase: 112710223, 112722206, 112732439, 112742529, 112749722, 112749723, 112771712, 112776055, 112790791, 112801417, 112804562.

[Flavanone biosynthesis, phenylalanine => naringenin (module M00137, complete in this genome)]
Step 1: L-Phenylalanine <=> trans-Cinnamate. Reaction R00697 (112696529, 112706813, 112712613, 112725678, 112728963, 112759199, 112760446, 112765227, 112765954, 112772494, 112779615), as in step 1 of module M00039.
Step 2: trans-Cinnamate <=> 4-Coumarate. Reaction R02253 (112712108, 112719871, 112764966, 112777310, 112794230), as in step 2 of module M00039.
Step 3: 4-Coumarate <=> p-Coumaroyl-CoA. Reaction R01616 (112698272, 112698284, 112706825, 112708172, 112716768, 112720134, 112723541, 112723543, 112736452, 112737229, 112737230, 112737232, 112740804, 112747479, 112749801, 112771440, 112771695, 112783076, 112785525, 112791069, 112795528, 112800084, 112801342), as in step 4 of module M00039.
Step 4: p-Coumaroyl-CoA <=> Naringenin chalcone. p-Coumaroyl-CoA + 3 Malonyl-CoA <=> Naringenin chalcone + 4 CoA + 3 CO2 (R01613, EC 2.3.1.74). Catalysed by chalcone synthase: 112720208, 112737218, 112740947, 112740948, 112741542, 112741543, 112741544, 112741550, 112741555, 112741556, 112741558, 112741559, 112741560, 112741561, 112741570, 112741573, 112741574, 112741575, 112741579, 112741580, 112741581, 112741585, 112741586, 112741587, 112741589, 112741590, 112741591, 112741592, 112741594, 112749796, 112749797, 112754970, 112755722, 112755723, 112789292, 112790504, 112794638, 112794644, 112795670, 112796250, 112796251, 112796253, 112796254, 112796255, 112796256, 112796257, 112796258, 112796259, 112796261, 112796262, 112796265, 112796266, 112796268, 112796272, 112796273, 112796274, 112796275, 112796277, 112796278, 112801347, 112801348, 140172903.
Step 5: Naringenin chalcone <=> Naringenin. Naringenin <=> Naringenin chalcone (R02446, EC 5.5.1.6). Catalysed by chalcone isomerase: 112712326, 112712327, 112712329, 112715796, 112775408, 112775409, 112777442, 112784300.
